One subsystem of Model Exported from COBRA Toolbox (hongzhonglu/yeast_GEM_multi_omics_analysis), a genome-scale metabolic model of Saccharomyces cerevisiae S288C: 10 reactions and 7 genes.

1. ATP phosphoribosyltransferase
   ATP + PRPP → 5-phosphoribosyl-ATP + diphosphate  (cytoplasm)
   Genes: HIS1

2. phosphoribosyl-ATP pyrophosphatase
   5-phosphoribosyl-ATP + H2O → 1-(5-phosphoribosyl)-5'-AMP + diphosphate + H+  (cytoplasm)
   Genes: HIS4

3. phosphoribosyl-AMP cyclohydrolase
   1-(5-phosphoribosyl)-5'-AMP + H2O → 1-(5-phospho-D-ribosyl)-5-[(5-phospho-D-ribosylamino)methylideneamino]imidazole-4-carboxamide  (cytoplasm)
   Genes: HIS4

4. 1-(5-phosphoribosyl)-5-[(5-phosphoribosylamino)methylideneamino)imidazole-4-carboxamide isomerase
   1-(5-phospho-D-ribosyl)-5-[(5-phospho-D-ribosylamino)methylideneamino]imidazole-4-carboxamide → 5-[(5-phospho-1-deoxy-D-ribulos-1-ylamino)methylideneamino]-1-(5-phospho-D-ribosyl)imidazole-4-carboxamide  (cytoplasm)
   Genes: HIS6

5. Imidazole-glycerol-3-phosphate synthase
   5-[(5-phospho-1-deoxy-D-ribulos-1-ylamino)methylideneamino]-1-(5-phospho-D-ribosyl)imidazole-4-carboxamide + L-glutamine → AICAR + D-erythro-1-(imidazol-4-yl)glycerol 3-phosphate + H+ + L-glutamate  (cytoplasm)
   Genes: HIS7

6. imidazoleglycerol-phosphate dehydratase
   D-erythro-1-(imidazol-4-yl)glycerol 3-phosphate → 3-(imidazol-4-yl)-2-oxopropyl dihydrogen phosphate + H2O  (cytoplasm)
   Genes: HIS3

7. histidinol-phosphate transaminase
   3-(imidazol-4-yl)-2-oxopropyl dihydrogen phosphate + L-glutamate → 2-oxoglutarate + L-histidinol phosphate  (cytoplasm)
   Genes: HIS5

8. histidinol-phosphatase
   H2O + L-histidinol phosphate → L-histidinol + phosphate  (cytoplasm)
   Genes: HIS2

9. histidinol dehydrogenase
   H2O + L-histidinol + 2 NAD → 3 H+ + L-histidine + 2 NADH  (cytoplasm)
   Genes: HIS4

10. raffinose invertase
   H2O + raffinose → D-fructose + melibiose  (cytoplasm)
   Note: model.S(612,2007) curated (PR #222)

Subsystem: Histidine metabolism